Exchange and demand reactions in an organism or community that the file does not name
Subsystem of iECSP_1301 (pascalaldo/bigg_models_data), a genome-scale metabolic model of an organism or community that the file does not name. It holds 343 reactions.

Boundary reactions, cytosol, leaves the system: p-Cresol; 5'-deoxyribose; Aminoacetaldehyde; S-Adenosyl-4-methylthio-2-oxobutanoate; (2R,4S)-2-methyl-2,3,3,4-tetrahydroxytetrahydrofuran; Oxamate.

Boundary reactions, extracellular space, leaves the system: (R)-Propane-1,2-diol; (S)-Propane-1,2-diol; 1,4-alpha-D-glucan; 1,5-Diaminopentane; 2',3'-Cyclic AMP; 2',3'-Cyclic CMP; 2',3'-Cyclic GMP; 2',3'-Cyclic UMP; 2,3-diaminopropionate; meso-2,6-Diaminoheptanedioate; 2-Dehydro-3-deoxy-D-gluconate; 3,4-Dihydroxyphenylacetaldehyde; 3'-AMP; 3'-cmp; 3'-GMP; 3-hydroxycinnamic acid; 3-Hydroxypropanoate; 3-(3-hydroxy-phenyl)propionate; 3'-UMP; 4-Aminobutanoate; 4-Hydroxyphenylacetaldehyde; 5-Dehydro-D-gluconate; 5-Methylthio-D-ribose; L-alanine-D-glutamate; L-alanine-D-glutamate-meso-2,6-diaminoheptanedioate; L-alanine-D-glutamate-meso-2,6-diaminoheptanedioate-D-alanine; L-alanine-L-glutamate; Acetate; Acetoacetate; Acetaldehyde; N-Acetyl-D-galactosamine; N-Acetyl-D-galactosamine 1-phosphate; N-Acetyl-D-glucosamine; N-Acetyl-D-glucosamine 1-phosphate; N-Acetyl-D-mannosamine; N-Acetylmuramate; N-Acetylneuraminate; 4-Amino-4-deoxy-L-arabinose modified core oligosaccharide lipid A; O-Acetyl-L-serine; Adenine; Adenosine; Adenosylcobalamin; silver; Agmatine; 2-Oxoglutarate; beta-Alanine; D-Alanine; L-Alanine; D-Alanyl-D-alanine; D-Allose; Allantoin; AMP; N-Acetyl-D-glucosamine(anhydrous)N-Acetylmuramic acid; L-Arabinose; Arbutin; aerobactin minus Fe3; Aerobactin; L-Arginine; L-Ascorbate; L-Asparagine; arsenite; L-Aspartate; Biotin; Butyrate (n-C4:0); butanesulfonate; Cobinamide; Cadmium; Cys-Gly; Choline; N,N'-diacetylchitobiose; Citrate; Chloramphenicol; CMP; core oligosaccharide lipid A; core oligosaccharide lipid A diphosphate; coprogen; coprogen unloaded (no Fe(III)); L-Carnitine; D-Carnitine; Cytosine; Cu+; Hydrogen cyanide; Cyanate; D-Cysteine; L-Cysteine; Cytidine; Deoxyadenosine; dAMP; Decanoate (n-C10:0); dCMP; Deoxycytidine; Dodecanoate (n-C12:0); dGMP; Deoxyguanosine; Dihydroxyacetone; dIMP; Deoxyinosine; Dimethyl sulfide; Dimethyl sulfoxide; Dopamine; doxorubicin; dTMP; dUMP; Deoxyuridine; (enterobacterial common antigen)x4 core oligosaccharide lipid A; phosphoethanolamine KDO(2)-lipid (A); Enterochelin; Ethanolamine; ethanesulfonate; Ethanol; D-Fructose 6-phosphate; Formaldehyde; Fe(III)dicitrate; ferric 2,3-dihydroxybenzoylserine; Fe(III)hydroxamate; Fe(III)hydoxamate, unloaded; Ferrichrome; Ferrichrome minus Fe(III); Fe-enterobactin; ferroxamine; ferroxamine minus Fe(3); Formate; D-Fructose; fructoselysine; D-Fructuronate; L-Fucose; Fumarate; fusidic acid; D-Glucose 1-phosphate; sn-Glycero-3-phosphocholine; sn-Glycero-3-phosphoethanolamine; Glycerophosphoglycerol; sn-Glycero-3-phospho-1-inositol; Glycerophosphoserine; D-Glucose 6-phosphate; D-Galactose; beta D-Galactose; alpha-D-Galactose 1-phosphate; D-Galactarate; D-Galactonate; L-Galactonate; Galactitol; D-Galacturonate; D-Glucosamine; D-Glucosamine 6-phosphate; gamma-butyrobetaine; GDP; D-Gluconate; D-Glucarate; D-Glucuronate.

Boundary reactions, extracellular space, leaves the system: D-Glucuronate 1-phosphate; L-Glutamine; L-Glutamate; Glycine; D-Glyceraldehyde; Glycine betaine; Glycerol; (R)-Glycerate; Glycerol 2-phosphate; Glycerol 3-phosphate; Glycolate; GMP; Guanosine; Oxidized glutathione; Reduced glutathione; GTP; Guanine; H2; Hydrogen peroxide; Hydrogen sulfide; hepta-acylated core oligosaccharide lipid A (E. coli); hepta-acylated KDO(2)-lipid (A); Hexadecanoate (n-C16:0); Hexadecenoate (n-C16:1); Hg2+; L-Histidine; L-Homoserine; Hexanoate (n-C6:0); Hypoxanthine; L-Idonate; L-Isoleucine; IMP; Indole; myo-Inositol; Inosine; Isethionic acid; KDO(2)-lipid IV(A); D-Lactate; L-Lactate; Lactose; L-Leucine; KDO(2)-lipid (A); cold adapted KDO(2)-lipid (A); Lipoate; L-Lysine; L-Lyxose; D-Malate; L-Malate; Maltose; Maltohexaose; Maltopentaose; Maltotriose; Maltotetraose; D-Mannose; D-Mannose 6-phosphate; 2(alpha-D-Mannosyl)-D-glycerate; Melibiose; Methanol; D-Methionine; L-Methionine; L-methionine-R-sulfoxide; L-Methionine Sulfoxide; minocycline; myo-Inositol hexakisphosphate; S-Methyl-L-methionine; D-Mannitol; methanesulfonate; Nitrous oxide; Nicotinate; NMN; Nitric oxide; Nitrite; Nitrate; novobiocin; (O16 antigen)x4 core oligosaccharide lipid A; Superoxide anion; octadecanoate (n-C18:0); octadecenoate (n-C18:1); octanoate (n-C8:0); Ornithine; Orotate; Phenylacetaldehyde; Phenethylamine; L-Phenylalanine; Protoheme; (R)-Pantothenate; Propionate (n-C3:0); Propanal; Phenylpropanoate; Phosphonate; L-Proline; L-Prolinylglycine; psicoselysine; O-Phospho-L-serine; Putrescine; Pyridoxamine; Pyridoxal; Pyridoxine; Pyruvate; Quinate; alpha-D-Ribose 5-phosphate; rifampin; D-Ribose; L-Rhamnose; D-Sorbitol; D-Serine; L-Serine; Shikimate; sulfur dioxide; Sulfite; Spermidine; Succinate; Sucrose; sulfoacetate; D-tartrate; L-tartrate; Taurine; Thiocyanate; Thiamin; L-Threonine; L-Threonine O-3-phosphate; Thymine; Thymidine; trimethylamine; Trimethylamine N-oxide; Trehalose; L-Tryptophan; Thiosulfate; tetradecanoate (n-C14:0); tetradecenoate (n-C14:1); tetracycline; Tyramine; L-Tyrosine; Phosphotyrosine; UDP-N-acetyl-D-glucosamine; UDP-N-acetyl-D-galactosamine; UDPglucose; UDPgalactose; UDP-D-glucuronate; UMP; Uracil; Urea; Uridine; L-Valine; Xanthine; Xanthosine 5'-phosphate; Xanthosine; D-Xylose; L-Xylulose; 3 Hydroxyphenylacetic acid.

Boundary reactions, extracellular space, leaves the system: 4 Hydroxyphenylacetic acid; 3 Nitrotyramine; 6 Aminopenicillanic acid; Penicillin G; Phenylacetic acid; Salicin; D Galactosamine; Raffinose; O6 antigen x4 core oligosaccharide lipid A; D-Arabinose; 4-Hydroxyphenylacetate.

Boundary reactions, extracellular space, both ways: Calcium; Cob(I)alamin; Chloride; CO2; Co2+; Cu2+; Fe2+; Fe3+; D-Glucose; H+; H2O; potassium; magnesium; Mn2+; Molybdate; Sodium; Ammonium; nickel; O2; Phosphate; Selenate; selenite; Sulfate; tungstate; Zinc.

Boundary reactions, periplasm, leaves the system: 2 3 2'3' Tetrakis beta hydroxymyristoyl D glucosaminyl 1 6 beta D glucosamine 1 4' bisphosphate.